# Biosynthesis of siderophore group nonribosomal peptides - Pantoea sp. SO10
KEGG pathway pans01053
Organism: Pantoea sp. SO10 (Prokaryotes > Bacteria > Enterobacteria > Pantoea)
The steps and any description are KEGG's general ones. This genome's genes are matched to them by orthology.
Class: Metabolism > Metabolism of terpenoids and polyketides

## Reactions
  Chorismate <=> Isochorismate (R01717, EC 5.4.4.2). Catalysed by isochorismate synthase: FCN45_02405.
  Isochorismate => (2S,3S)-2,3-Dihydro-2,3-dihydroxybenzoate. Isochorismate + H2O <=> (2S,3S)-2,3-Dihydro-2,3-dihydroxybenzoate + Pyruvate (R03037, EC 3.3.2.1). Catalysed by bifunctional isochorismate lyase / aryl carrier protein: FCN45_02395.
  (2S,3S)-2,3-Dihydro-2,3-dihydroxybenzoate => 2,3-Dihydroxybenzoate. (2S,3S)-2,3-Dihydro-2,3-dihydroxybenzoate + NAD+ <=> 2,3-Dihydroxybenzoate + NADH + H+ (R01505, EC 1.3.1.28). Catalysed by 2,3-dihydro-2,3-dihydroxybenzoate dehydrogenase: dhbA (FCN45_02390).
  2,3-Dihydroxybenzoate => Enterochelin. 6 ATP + 3 2,3-Dihydroxybenzoate + 3 L-Serine <=> Enterochelin + 6 AMP + 6 Diphosphate (R07644, EC 6.3.2.14). Catalysed by bifunctional isochorismate lyase / aryl carrier protein: FCN45_02395; enterobactin synthetase component D / holo-[acyl-carrier protein] synthase: FCN45_13055; 2,3-dihydroxybenzoate---[aryl-carrier protein] ligase: entE (FCN45_02400); L-serine---[L-seryl-carrier protein] ligase: FCN45_02440.
